MegaModel for ASV04297;seqs=595;samples=13 from 2 members (ModelSEED/MicrobiomeNotebooks), a genome-scale metabolic model of an organism or community that the file does not name: subsystems with one or two reactions
The model file names no subsystems; reactions are grouped by the subsystem or pathway that their identifiers have in BiGG, VMH, KEGG or MetaCyc, so a group may be only a fragment of its pathway.

Purine catabolism
1. 5aizc decarboxylase, EC 4.1.1.21
   5-amino-1-(5-phospho-D-ribosyl)imidazole-4-carboxylate + H+ -> 5-amino-1-(5-phospho-D-ribosyl)imidazole + CO2  (cytosol)
   Genes: (FC14_RS08060 and (FC14_RS02515 or FC14_RS08055)) or FC14_RS08055 or FC14_RS02515 or FC14_RS08060

Energy Production and Conversion
1. Salicin 6 phosphate glucohydrolase, EC 3.2.1.86
   H2O + Salicin 6-phosphate -> beta-D-glucose 6-phosphate + 2-(Hydroxymethyl)phenol  (cytosol)
   Genes: FC14_RS01810 or FC14_RS01650 or FC14_RS00305 or FC14_RS03110 or FC14_RS07565
2. pyruvatethiamin diphosphate acetaldehydetransferase, EC 2.2.1.6
   Thiamine diphosphate + H+ + Pyruvate -> Hydroxy ethyl Thiamin diphosphate + CO2  (cytosol)
   Genes: FC14_RS04385 or (FC14_RS06160 and FC14_RS06165)

Pentose and glucuronate interconversions
1. L-arabinitol:NADP oxidoreductase, EC 1.1.1.21
   L-arabinitol + NADP+ <-> L-arabinose + H+ + NADPH  (cytosol)
   Genes: FC14_RS08615 or FC14_RS07980
2. Rhamnulokinase, EC 2.7.1.5
   L-xylulose + ATP <-> L-Xylulose 1-phosphate + ADP + H+  (cytosol)
   Genes: FC14_RS10170

Carbohydrate Metabolism
1. acetolactate decarboxylase, EC 4.1.1.5
   (S)-2-Acetolactate + H+ -> (R)-Acetoin + CO2  (cytosol)
   Genes: FC14_RS04380

Aminosugars metabolism
1. Hexosaminidase, EC 3.2.1.52
   N,N-diacetylchitobiose + H2O <-> 2 N-acetyl-D-glucosamine  (cytosol)
   Genes: FC14_RS05785
2. UDP-N-Acetylglucosamine 4-Epimerase, EC 5.1.3.7
   UDP-N-acetyl-alpha-D-glucosamine(2-) <-> UDP-N-acetyl-D-galactosamine(2-)  (cytosol)
   Genes: FC14_RS03780

Stickland Reaction
1. D-alanine transaminase, EC 2.6.1.21
   2-Oxoglutarate + D-alanine <-> D-Glutamate + Pyruvate  (cytosol)
   Genes: FC14_RS06270 or FC14_RS05705

Ubiquinone and other terpenoid-quinone biosynthesis
1. S-adenosylmethione:2-demthylmenaquinone methyltransferase (menaquinone 7), reversed, EC 2.1.1.163
   Menaquinone 7 + S-Adenosyl-L-homocysteine + H+ -> 2-Demethylmenaquinone 7 + S-Adenosyl-L-methionine  (cytosol)

Ubiquinone Biosynthesis
1. S-adenosylmethione:2-demthylmenaquinone methyltransferase (menaquinone 8)
   2-Demethylmenaquinone 8 + S-Adenosyl-L-methionine -> Menaquinone 8 + S-Adenosyl-L-homocysteine + H+  (cytosol)

Respiration
1. ATP synthase (four protons for one ATP), EC 3.6.3.14
   ADP [cytosol] + 4 H+ [extracellular space] + phosphate [cytosol] -> ATP [cytosol] + H2O [cytosol] + 3 H+ [cytosol]
   Genes: unknown gene and FC14_RS04110 and unknown gene and FC14_RS04115 and unknown genes and FC14_RS04100 and FC14_RS04105 and FC14_RS04095

Biotin metabolism
1. biotin-carboxyl-carrier-protein:carbon-dioxide ligase (ADP-forming)
   Holocarboxylase (biotin covalent bound to Lys residue of apoC) + ATP + Bicarbonate -> ADP + Carboxybiotin-carboxyl-carrier protein + H+ + phosphate  (cytosol)
   Genes: FC14_RS05555 and FC14_RS07370 and unknown gene and FC14_RS07380

Transport, Inner Membrane
1. cellobiose transport via PEPPyr PTS
   cellobiose [extracellular space] + Phosphoenolpyruvate [cytosol] -> 6-Phospho-beta-D-glucosyl-(1,4)-D-glucose [cytosol] + Pyruvate [cytosol]
   Genes: (FC14_RS00135 and FC14_RS00125) or FC14_RS00140 or FC14_RS00145

Redox Metabolism
1. cytochrome oxidase bd (menaquinol-8: 2 protons), EC 1.10.3.12
   Menaquinol 8 [cytosol] + 2 H+ [cytosol] + 0.5 O2 [cytosol] -> H2O [cytosol] + 2 H+ [extracellular space] + Menaquinone 8 [cytosol]
   Genes: FC14_RS01930 or FC14_RS01935

Purine metabolism
1. Deoxyadenosine Kinase, EC 2.7.1.145, 2.7.1.74, 2.7.1.76
   2-deoxyadenosine + ATP -> dAMP(2-) + ADP + H+  (cytosol)
   Genes: (FC14_RS03065 or FC14_RS08065) and (FC14_RS08065 or FC14_RS03065)
2. Guanosine ribohydrolase, EC 3.2.2.1
   Guanosine + H2O -> Guanine + D-ribose  (cytosol)
   Genes: FC14_RS09225 or FC14_RS04035 or FC14_RS07940

Lysine biosynthesis
1. N-acetyl-L,L-diaminopimelate deacetylase, EC 3.5.1.47
   N6-Acetyl-LL-2,6-diaminoheptanedioate + H2O <-> LL-2,6-Diaminoheptanedioate + Acetate  (cytosol)
   Genes: FC14_RS02390

Pyrimidine metabolism
1. DCMP Deaminase, EC 3.5.4.12
   dCMP + H2O + H+ <-> dUMP + Ammonium  (cytosol)
   Genes: FC14_RS03585
2. uridine kinase (ITP:Uridine), EC 2.7.1.48
   ITP(3-) + Uridine -> H+ + IDP(3-) + UMP  (cytosol)
   Genes: FC14_RS09705

Coenzymes and prosthetic groups
1. 1,4-dihydroxy-2-naphthoate polyprenyltransferase, EC 2.5.1.74
   2-Demethylmenaquinone 7 + CO2 + NADH + Diphosphate -> all-trans-Heptaprenyl diphosphate + 1,4-Dihydroxy-2-naphthoate + NAD+  (cytosol)

Vitamins and Cofactor Biosynthesis
1. 1,4-dihydroxy-2-naphthoyl-CoA synthase
   O-Succinylbenzoyl-CoA + H+ -> 1,4-Dihydroxy-2-naphthoyl-CoA + H2O  (cytosol)
   Genes: FC14_RS01920

N-Glycan biosynthesis
1. Farnesyltranstransferase (Trans, Trans, Cis-Geranylgeranyl Diphosphate-Generating), EC 2.5.1.-
   Farnesyl diphosphate + Isopentenyl diphosphate -> trans,trans,cis-Geranylgeranyl diphosphate + Diphosphate  (cytosol)
   Genes: FC14_RS07165

Teichoic acid biosynthesis
1. glycerol-3-phosphate cytidylyltransferase, EC 2.7.7.39
   CTP + Glycerol 3-phosphate + H+ -> CDPglycerol + Diphosphate  (cytosol)
   Genes: FC14_RS02200
2. trans-hexaprenyltranstransferase, EC 2.5.1.30
   all-trans-Hexaprenyl diphosphate + Isopentenyl diphosphate -> all-trans-Heptaprenyl diphosphate + Diphosphate  (cytosol)
   Genes: unknown gene and FC14_RS01950

Purine synthesis
1. phosphoribosylglycinamide synthetase, EC 6.3.4.13
   ATP + Glycine + 5-Phospho-beta-D-ribosylamine -> ADP + N1-(5-Phospho-D-ribosyl)glycinamide + H+ + phosphate  (cytosol)
   Genes: FC14_RS07985
2. phosphoribosylglycinamide formyltransferase, irreversible, EC 2.1.2.2
   N1-(5-Phospho-D-ribosyl)glycinamide + 10-Formyltetrahydrofolate -> N2-Formyl-N1-(5-phospho-D-ribosyl)glycinamide + H+ + 5,6,7,8-Tetrahydrofolate  (cytosol)
   Genes: FC14_RS07995

Glutathione metabolism
1. Gamma-glutamyltransferase, EC 2.3.2.2
   L-cysteinylglycine + L-glutamate -> Reduced glutathione + H2O  (cytosol)

Glycine and Serine Metabolism
1. Glycine Hydroxymethyltransferase, Reversible, EC 2.1.2.1
   L-serine + 5,6,7,8-Tetrahydrofolate <-> 5,10-Methylenetetrahydrofolate + Glycine + H2O  (cytosol)
   Genes: FC14_RS10315
2. Phosphoserine Transaminase, EC 2.6.1.52
   3-phosphonatooxypyruvate(3-) + L-glutamate -> O-Phospho-L-serine + 2-Oxoglutarate  (cytosol)
   Genes: FC14_RS04825

Lipopolysaccharide biosynthesis
1. Glucosyltransferase IV, reversible, EC 2.4.1.-
   Sucrose + phosphate <-> D-Fructose + D-Glucose 1-phosphate  (cytosol)
   Genes: FC14_RS03975
2. dTDP-4-dehydrorhamnose reductase, reversible, EC 1.1.1.133
   dTDP-4-dehydro-6-deoxy-L-mannose(2-) + H+ + NADPH <-> dTDP-L-rhamnose + NADP+  (cytosol)
   Genes: AYP72_RS08640

Glutamate metabolism
1. Glutamine Synthetase, EC 6.3.1.2
   ATP + L-glutamate + Ammonium -> ADP + L-glutamine + H+ + phosphate  (cytosol)
   Genes: FC14_RS06995
2. glutamate dehydrogenase (NADP), EC 1.4.1.4
   L-glutamate + H2O + NADP+ <-> 2-Oxoglutarate + H+ + NADPH + Ammonium  (cytosol)
   Genes: FC14_RS02535

Peptidoglycan biosynthesis
1. glutamine synthetase (uaagmda), EC 6.3.1.2
   Undecaprenyl-diphospho-N-acetylmuramoyl-(N-acetylglucosamine)-L-ala-D-glu-meso-2,6-diaminopimeloyl-D-ala-D-ala + ATP + Ammonium -> Undecaprenyl-diphospho-N-acetylmuramoyl-(N-acetylglucosamine)-L-alanyl-D-glutaminyl-meso-2,6-diaminopimeloyl-D-alanyl-D-alanine + ADP + H+ + phosphate  (cytosol)
   Genes: FC14_RS06995

Alternate Carbon and Nitrogen source, Dipeptide Metabolism
1. Hydrolysis of Glycylphenylalanine, EC 3.4.11.2
   Glycylphenylalanine + H2O <-> L-phenylalanine + Glycine  (cytosol)
   Genes: FC14_RS00840 or FC14_RS05790

Nitrogen metabolism
1. Carboxylic Acid Dissociation, EC 4.2.1.1
   CO2 + H2O <-> H+ + Bicarbonate  (cytosol)

Amino acids and related molecules
1. Histidinol-phosphate aminotransferase (EC 2.6.1.9)
   2-Oxoglutarate + L-Histidinol phosphate <-> 3-(Imidazol-4-yl)-2-oxopropyl phosphate + L-glutamate  (cytosol)
   Genes: FC14_RS09060 and unknown gene

Lysine metabolism
1. L-2-Amino-6-oxopimelate conversion to 2,3,4,5-Tetrahydrodipicolinate (spontaneous)
   L-2-Amino-6-oxopimelate -> H2O + H+ + 2,3,4,5-Tetrahydrodipicolinate  (cytosol)

Anaplerotic Reactions
1. malic enzyme (NAD), EC 1.1.1.38
   L-malate + NAD+ -> CO2 + NADH + Pyruvate  (cytosol)
   Genes: FC14_RS04995
2. Inorganic Diphosphatase, EC 3.6.1.1
   H2O + Diphosphate -> H+ + 2 phosphate  (cytosol)
   Genes: FC14_RS09005

Inositol phosphate metabolism
1. Myo-Inositol 3-Phosphatase, EC 3.1.3.25
   1D-myo-inositol 3-phosphate(2-) + H2O -> myo-inositol + phosphate  (cytosol)
   Genes: FC14_RS03540
2. Myo-Inositol 4-Phosphatase, EC 3.1.3.25
   1D-myo-inositol 4-phosphate(2-) + H2O -> myo-inositol + phosphate  (cytosol)
   Genes: FC14_RS03540

Nucleotides and nucleic acids
1. NAD kinase (dTTP), EC 2.7.1.23
   dTTP + NAD+ -> dTDP + H+ + NADP+  (cytosol)
   Genes: FC14_RS06760

Nicotinate and nicotinamide metabolism
1. NAPRTase, EC 2.4.2.11
   H+ + Nicotinate + 5-Phospho-alpha-D-ribose 1-diphosphate -> Nicotinate D-ribonucleotide + Diphosphate  (cytosol)
   Genes: FC14_RS04765

Vitamin B2 metabolism
1. 5-Nucleotidase (dTMP), EC 3.1.3.35, 3.1.3.5, 3.1.3.89
   H2O + NMN -> N-Ribosylnicotinamide + phosphate  (cytosol)
   Genes: FC14_RS03160

Gluconeogenesis
1. pyruvate dehydrogenase (dihydrolipoamide) reversible, EC 2.3.1.12
   S-Acetyldihydrolipoamide + CoA <-> dihydrolipoamide + Acetyl-CoA  (cytosol)
   Genes: FC14_RS06170

Vitamin B6 metabolism
1. Pyridoxine 5-Phosphate Oxidase, EC 1.4.3.5
   Pyridoxine 5-phosphate + O2 -> Hydrogen peroxide + Pyridoxal 5-phosphate  (cytosol)
   Genes: FC14_RS02400
2. Pyridoxamine 5-Phosphate Oxidase, EC 1.4.3.5
   Pyridoxamine 5-phosphate + H2O + O2 -> Hydrogen peroxide + Ammonium + Pyridoxal 5-phosphate  (cytosol)
   Genes: FC14_RS02400

CoA Biosynthesis
1. Phosphopantothenate-Cysteine Ligase, EC 6.3.2.-, 6.3.2.5
   D-4-Phosphopantothenate + ATP + L-cysteine -> N-((R)-4-Phosphopantothenoyl)-L-cysteine + AMP + H+ + Diphosphate  (cytosol)
   Genes: FC14_RS07015

ATP-driven transport
1. raffinose transport via ABC system (import)
   ATP [cytosol] + H2O [cytosol] + Raffinose [extracellular space] -> Raffinose [cytosol] + ADP [cytosol] + H+ [cytosol] + phosphate [cytosol]

Raffinose Metabolism
1. raffinose hydrolyzing enzyme, EC 3.2.1.26
   H2O + Raffinose -> D-Fructose + Melibiose  (cytosol)
   Genes: FC14_RS05245

LIPOATE METABOLISM
1. RE1944, EC 2.3.1.65
   Lipoate + ATP <-> lipoyl-AMP(1-) + Diphosphate  (cytosol)
   Genes: FC14_RS06180

PEP-dependent transporter
1. D sorbitol transport via PEPPyr PTS
   Phosphoenolpyruvate [cytosol] + D-glucitol [extracellular space] -> D-Sorbitol 6-phosphate [cytosol] + Pyruvate [cytosol]
   Genes: unknown genes and FC14_RS01585 and unknown gene

Plant polysaccharide degradation
1. a-galactosidase (stachyose), EC 3.2.1.22
   Stachyose + H2O <-> D-Galactose + Raffinose  (cytosol)
   Genes: FC14_RS03970 or FC14_RS00020

Cofactor and Prosthetic Group Metabolism
1. hydrogen peroxide reductase (thioredoxin), EC 1.11.1.7
   Hydrogen peroxide + Reduced thioredoxin -> 2 H2O + Oxidized thioredoxin  (cytosol)
   Genes: FC14_RS04625 or FC14_RS02995

Thiamine metabolism
1. Thiamin Pyrophosphokinase (Ec 2.7.6.2)
   ATP + Thiamin -> AMP + H+ + Thiamine diphosphate  (cytosol)
   Genes: FC14_RS07055

Sulfur metabolism
1. Thioredoxin reductase (EC 1.8.1.9)
   H+ + NADPH + Oxidized thioredoxin <-> NADP+ + Reduced thioredoxin  (cytosol)
   Genes: FC14_RS07630 or FC14_RS08535

Glyoxylate and dicarboxylate metabolism
1. tartronate semialdehyde reductase irreversible
   2-Hydroxy-3-oxopropanoate + H+ + NADH -> D-glycerate + NAD+  (cytosol)
   Genes: FC14_RS01880
2. tartronate semialdehyde reductase, NADP, EC 1.1.1.60
   2-Hydroxy-3-oxopropanoate + H+ + NADPH <-> D-glycerate + NADP+  (cytosol)
   Genes: FC14_RS01880

Pyruvate Met
1. acylphosphatase (2), EC 3.6.1.7
   Acetyl phosphate + H2O -> Acetate + H+ + phosphate  (cytosol)
   Genes: AYP72_RS01415

Phenylalanine metabolism
1. L-arogenate:2-oxoglutarate aminotransferase, EC 2.6.1.57
   L-Arogenate + Oxaloacetate <-> Prephenate + L-aspartate  (cytosol)
   Genes: AYP72_RS07440

Pyrimidine catabolism
1. pyrimidine nucleoside phosphorylase cytosine, EC 2.4.2.2
   cytosine + alpha-D-Ribose 1-phosphate <-> Cytidine + phosphate  (cytosol)
   Genes: AYP72_RS04145